Cardiolipin Biosynthesis CL(10:0/12:0/14:1(11Z)/28:0) (SMP0002968, PW003766)

Organism: Saccharomyces cerevisiae
Category: Metabolite Pathway / Metabolic

Description:
The biosynthesis of cardiolipin (CL) begins in the endoplasmic reticulum. Glycerone phosphate interacts with an NADPH resulting in the release of NADP and glycerol 3-phosphate. Glycerol 3-phosphate reacts with glycerol-3-phosphate O-acyltransferase resulting in the release of 1-acyl-sn-glycerol 3-phosphate (lysophosphatidic acid or LysoPA). The resulting compound reacts with an acyl-CoA via lysophosphatidate acyltransferase, resulting in the release of a phosphatidic acid (PA or 1,2-diacyl-sn-glycerol 3-phosphate). Phosphatidic acid is transported to the mitochondrial outer membrane. Once in, it gets transported into the mitochondrial inner membrane. The phosphatidic acid reacts with cytidine triphosphate through a phosphatidate cytidyltransferase resulting in the release of a CDP-diacylglycerol (CDP-DG). The resulting compound reacts with a glycerol 3-phosphate through a CDP-diacylglycerol-glycerol-3-phosphate 3-phosphatidyltransferase resulting in the release of cytidine monophosphate and phosphatidylglycerophosphate (PGP). PGP reacts with phosphatidylglycerophosphatase GEP4 resulting in the release of phosphatidylglycerol (PG). PG reacts with a CDP-DG through a cardiolipin synthase resulting in the release of CL and cytidine monophosphate. Cardiolipin remodelling begins with the removal of an acyl chain to form 1-monolysocardiolipin (1-MLCL) via the lipase Cld1p. This is followed by the enzyme Taz1p transferring an acyl chain from a phospholipid (e.g. phosphatidylcholine) to reform cardiolipin.

Proteins:
Glycerol-3-phosphate O-acyltransferase 2 (GPT2, P36148); Glycerol-3-phosphate O-acyltransferase 1 (SCT1, P32784); acyl-CoA:lyso-phospholipid acyltransferase (ALE1, Q08548); Probable 1-acyl-sn-glycerol-3-phosphate acyltransferase (SLC1, P33333); Lipase 4 (TGL4, P36165); Lysophosphatidic acid:oleoyl-CoA acyltransferase 1 (LOA1, Q06508); Lipase 5 (TGL5, Q12043); CDP-diacylglycerol--glycerol-3-phosphate 3-phosphatidyltransferase (PGS1, P25578); Phosphatidate cytidylyltransferase, mitochondrial (TAM41, P53230); Phosphatidylglycerophosphatase GEP4, mitochondrial (GEP4, P38812); Protein UPS1, mitochondrial (UPS1, Q05776); Mitochondrial distribution and morphology protein 34 (MDM34, P53083); Phosphatidate cytidylyltransferase (CDS1, P38221); Mitochondrial distribution and morphology protein 35 (MDM35, O60200); Maintenance of mitochondrial morphology protein 1 (MMM1, P41800); Mitochondrial distribution and morphology protein 10 (MDM10, P18409); Mitochondrial distribution and morphology protein 12 (MDM12, Q92328); Cardiolipin synthase (CMP-forming) (CRD1, Q07560); lipase Cldp1 (CENPK1137D_3078, N1P9W4); transacylase Taz1p (CENPK1137D_1833, N1NWI7)

Metabolites:
(2E)-Hexadecenoyl-CoA; 1-MLCL(0:0/16:0/16:0/16:0); 1-palmitoylglycerol 3-phosphate; 2-MLCL(16:0/16:0/16:0/0:0); CDP-DG(10:0/12:0); CDP-DG(14:1(11Z)/28:0); CL(10:0/12:0/14:1(11Z)/28:0); Coenzyme A; Cytidine monophosphate; Cytidine triphosphate; Glycerol 3-phosphate; Glycerone phosphate; Hydrogen Ion; NADP; NADPH; PA(10:0/12:0); PG(16:0/16:0); PGP(16:0/16:0); Palmityl-CoA; Phosphate; Pyrophosphate; Water

Reactions:
1. Hydrogen Ion + Glycerone phosphate + NADPH => NADP + Glycerol 3-phosphate
2. (2E)-Hexadecenoyl-CoA + Glycerol 3-phosphate => Coenzyme A + 1-palmitoylglycerol 3-phosphate; catalysed by Glycerol-3-phosphate O-acyltransferase (GPT2, SCT1)
3. Palmityl-CoA + 1-palmitoylglycerol 3-phosphate => Coenzyme A + PA(10:0/12:0); catalysed by oleoyl-CoA: lysophosphatidate acyltransferase (LOA1, ALE1, TGL4, SLC1, TGL5)
4. Transport: PA(10:0/12:0) [Endoplasmic Reticulum] => PA(10:0/12:0) [Mitochondrial Outer Membrane]; transporter: ERMES COMPLEX (MMM1, MDM12, MDM10, MDM34)
5. Transport: PA(10:0/12:0) [Mitochondrial Outer Membrane] => PA(10:0/12:0) [Inner Membrane]; transporter: Ups1/Mdm35p heterodimer (UPS1, MDM35)
6. PA(10:0/12:0) + Cytidine triphosphate + Hydrogen Ion => CDP-DG(10:0/12:0) + Pyrophosphate; catalysed by Phosphatidate cytidylyltransferase (CDS1, TAM41); EC 2.7.7.41
7. CDP-DG(10:0/12:0) + Glycerol 3-phosphate => Cytidine monophosphate + PGP(16:0/16:0) + Hydrogen Ion; catalysed by CDP-diacylglycerol--glycerol-3-phosphate 3-phosphatidyltransferase (PGS1); EC 2.7.8.5
8. Water + PGP(16:0/16:0) => PG(16:0/16:0) + Phosphate; catalysed by Phosphatidylglycerophosphatase GEP4, mitochondrial (GEP4); EC 3.1.3.27
9. PG(16:0/16:0) + CDP-DG(14:1(11Z)/28:0) => Cytidine monophosphate + Hydrogen Ion + CL(10:0/12:0/14:1(11Z)/28:0); catalysed by Cardiolipin synthase (CMP-forming) (CRD1); EC 2.7.8.41
10. CL(10:0/12:0/14:1(11Z)/28:0) => CL(10:0/12:0/14:1(11Z)/28:0) (the change is not specified)
11. CL(10:0/12:0/14:1(11Z)/28:0) => 1-MLCL(0:0/16:0/16:0/16:0); catalysed by lipase Cldp1 (CENPK1137D_3078)
12. 1-MLCL(0:0/16:0/16:0/16:0) => 2-MLCL(16:0/16:0/16:0/0:0)
13. 2-MLCL(16:0/16:0/16:0/0:0) => 2-MLCL(16:0/16:0/16:0/0:0) (the change is not specified)
14. 2-MLCL(16:0/16:0/16:0/0:0) => CL(10:0/12:0/14:1(11Z)/28:0); catalysed by transacylase Taz1p (CENPK1137D_1833)

References:
PMID 8196651, PMID 7961476, PMID 15210723, PMID 7476212, PMID 8789261, PMID 9169874, PMID 11544256, PMID 8196765, PMID 24374639, PMID 7608137, PMID 1332308, PMID 8972579, PMID 8203164